Reactions with no subsystem in Desulfotomaculum carboxydivorans (strain DSM 14880 / VKM B-2319 / CO-1-SRB) (part 5 of 5)
Subsystem of Path2Models BMID000000141826, a genome-scale metabolic model of Desulfotomaculum carboxydivorans (strain DSM 14880 / VKM B-2319 / CO-1-SRB). It holds 617 reactions and 400 genes.

- 2 H2O + 2 Ascorbate radical <=> 2 H(+) + 2 ascorbate + hydrogen peroxide in the intracellular. MNXR56782_i (EC 1.11.1.11), no gene assigned.
- H(+) + 2 ascorbate + hydrogen peroxide <=> ascorbate + 2 H2O + L-dehydroascorbate in the intracellular. MNXR22154_i (EC 1.11.1.11), no gene assigned.
- H(+) + H2O + L-dehydroascorbate <=> dehydroascorbate (bicyclic form) in the intracellular. MNXR22392_i, no gene assigned.
- H(+) + 2,3-diketogulonate <=> dehydroascorbate (bicyclic form) in the intracellular. MNXR22391_i, no gene assigned.
- 3 H(+) + L-threonate + oxalate(2-) <=> hydrogen peroxide + dehydroascorbate (bicyclic form) in the intracellular. MNXR22393_i, no gene assigned.
- 3 H(+) + cyclic-2,3-O-oxalyl-L-threonate <=> dehydroascorbate (bicyclic form) in the intracellular. MNXR22397_i, no gene assigned.
- a 5,10-methylene-tetrahydrofolate + ATP + L-glutamate <=> a 5,10-methylene-tetrahydrofolate + ADP + phosphate in the intracellular. MNXR37935_i (EC 6.3.2.17), encoded by MetaCyc_GHXC_747_MONOMER.
- ATP + an N10-formyl-tetrahydrofolate + L-glutamate <=> ADP + an N10-formyl-tetrahydrofolate + phosphate in the intracellular. MNXR37110_i (EC 6.3.2.17), encoded by MetaCyc_GHXC_747_MONOMER.
- DNA + an alkylated nucleobase <=> an alkylated DNA + H2O in the intracellular. MNXR61738_i (EC 3.2.2.21), encoded by MetaCyc_GHXC_1267_MONOMER.
- ATP + DNA <=> ADP + a double stranded DNA with 5'-terminal phosphate + phosphate in the intracellular. MNXR36856_i (EC 3.1.21.3), encoded by MetaCyc_GHXC_2379_MONOMER.
- DNA + 2,6-diamino-5-formamido-4-hydroxypyrimidine <=> a DNA containing ring-opened 7-methylguanine + H2O in the intracellular. MNXR36914_i (EC 3.2.2.23), encoded by MetaCyc_GHXC_1078_MONOMER.
- 2 a biotinylated [BCCP monomer] <=> a biotinylated [BCCP dimer] in the intracellular. MNXR22800_i, no gene assigned.
- (1R,2S)-homoisocitrate <=> (2R)-homocitrate in the intracellular. (R)-2-hydroxybutane-1,2,4-tricarboxylate hydro-lyase [(1R,2S)-1-hydroxybutane-1,2,4-tricarboxylate-forming] (EC 4.2.1.114), encoded by Desca_1727 or Desca_1728.
- (2S)-2-isopropylmalate(2-) <=> (2R,3S)-3-isopropylmalate(2-) in the intracellular. 3-isopropylmalate dehydratase (EC 4.2.1.33), encoded by Desca_0273 or Desca_0274 or MetaCyc_GHXC_299_MONOMER or MetaCyc_GHXC_1793_MONOMER.
- beta-D-ribopyranose <=> beta-D-ribose in the intracellular. D-ribose pyranase (EC 5.-.-.-, 5.4.99.-, 5.5.1.n1), encoded by MetaCyc_GHXC_1978_MONOMER.
- a SpoIVB peptidase Precursor <=> a SpoIVB peptidase in the intracellular. MNXR19875_i (EC 3.4.21.116), encoded by MetaCyc_GHXC_2167_MONOMER.
- a primary alcohol + phosphate <=> phosphate monoester (0) + H2O in the intracellular. phosphate-monoester phosphohydrolase (EC 3.1.3.1, 3.1.3.2), encoded by MetaCyc_GHXC_2441_MONOMER or MetaCyc_GHXC_337_MONOMER.
- a 3' half-tRNA molecule with a hydroxyl on its 5' end <=> a ligated tRNA in the intracellular. MNXR24190_i (EC 6.5.1.-), encoded by MetaCyc_GHXC_1926_MONOMER.
- H2O + nigerose <=> 2 alpha-D-glucose in the intracellular. MNXR14470_i (EC 3.2.1.-, 3.2.1.20, 3.2.1.3), encoded by MetaCyc_GHXC_2440_MONOMER.
- phosphate + alpha-D-glucose <=> alpha-D-glucose 1-phosphate(2-) + alpha-D-glucose in the intracellular. MNXR63885_i (EC 2.4.1.1), encoded by MetaCyc_GHXC_908_MONOMER or MetaCyc_GHXC_2567_MONOMER.
- H2O + alpha-maltotriose <=> beta-maltose + alpha-D-glucose in the intracellular. MNXR39720_i (EC 3.2.1.20), encoded by MetaCyc_GHXC_1000_MONOMER.
- beta-D-glucose + alpha-maltotetraose <=> alpha-maltotriose + beta-maltose in the intracellular. MNXR39730_i (EC 2.4.1.25), encoded by MetaCyc_GHXC_1001_MONOMER.
- linear maltodextrin + alpha-D-glucose <=> linear maltodextrin + beta-maltose in the intracellular. MNXR62566_i (EC 2.4.1.25), encoded by MetaCyc_GHXC_1001_MONOMER.
- linear maltodextrin + phosphate <=> linear maltodextrin + alpha-D-glucose 1-phosphate(2-) in the intracellular. 1,4-alpha-D-Glucan:orthophosphate alpha-D-glucosyltransferase (EC 2.4.1.1), encoded by MetaCyc_GHXC_908_MONOMER or MetaCyc_GHXC_2567_MONOMER.
- limit dextrin + alpha-D-glucose 1-phosphate(2-) <=> glycogen + phosphate in the intracellular. MNXR61973_i (EC 2.4.1.1), encoded by MetaCyc_GHXC_908_MONOMER or MetaCyc_GHXC_2567_MONOMER.
- glycogen <=> a glucosylated glycogenin in the intracellular. MNXR22897_i (EC 2.4.1.18), no gene assigned.
- alpha-maltotetraose + alpha-D-glucose 1-phosphate(2-) <=> glycogen + phosphate in the intracellular. MNXR37145_i (EC 2.4.1.1), encoded by MetaCyc_GHXC_908_MONOMER or MetaCyc_GHXC_2567_MONOMER.
- alpha-D-glucose <=> glycogen in the intracellular. MNXR61970_i (EC 2.4.1.18), encoded by MetaCyc_GHXC_996_MONOMER.
- a long-linear glucan + phosphate <=> a long-linear glucan + alpha-D-glucose 1-phosphate(2-) in the intracellular. MNXR37629_i (EC 2.4.1.1), encoded by MetaCyc_GHXC_908_MONOMER or MetaCyc_GHXC_2567_MONOMER.
- a long-linear glucan + alpha-D-glucose <=> a short glucan in the intracellular. MNXR22483_i (EC 2.4.1.25), encoded by MetaCyc_GHXC_1001_MONOMER.
- a large-branched glucan + H2O <=> a long-linear glucan in the intracellular. MNXR22479_i (EC 3.2.1.41), encoded by MetaCyc_GHXC_1000_MONOMER.
- a linear malto-oligosaccharide + phosphate <=> a linear malto-oligosaccharide + alpha-D-glucose 1-phosphate(2-) in the intracellular. MNXR37560_i (EC 2.4.1.1), encoded by MetaCyc_GHXC_908_MONOMER or MetaCyc_GHXC_2567_MONOMER.
- alpha-D-glucose 1-phosphate(2-) <=> a debranched limit dextrin + phosphate in the intracellular. MNXR37839_i (EC 2.4.1.1), encoded by MetaCyc_GHXC_908_MONOMER or MetaCyc_GHXC_2567_MONOMER.
- H2O + limit dextrin <=> alpha-maltotetraose + a debranched limit dextrin in the intracellular. MNXR63884_i (EC 3.2.1.33), no gene assigned.
- beta-D-glucose + a debranched limit dextrin <=> a limit dextrin with short branches + H2O in the intracellular. MNXR19762_i (EC 3.2.1.33), no gene assigned.
- limit dextrin <=> a limit dextrin with short branches in the intracellular. MNXR63669_i (EC 2.4.1.25), encoded by MetaCyc_GHXC_1001_MONOMER.
- alpha-maltotriose + alpha-D-glucose 1-phosphate(2-) <=> alpha-maltotetraose + phosphate in the intracellular. MNXR39737_i (EC 2.4.1.1), encoded by MetaCyc_GHXC_908_MONOMER or MetaCyc_GHXC_2567_MONOMER.
- beta-D-glucose 1-phosphate(2-) <=> alpha-D-glucose 1-phosphate(2-) in the intracellular. MNXR37313_i, no gene assigned.
- H2O + alpha-D-glucose 1-phosphate(2-) <=> D-glucopyranose + phosphate in the intracellular. D-Glucose-1-phosphate phosphohydrolase (EC 3.1.3.10), no gene assigned.
- alpha-maltotriose + glucan <=> D-glucopyranose + glucan in the intracellular. MNXR62592_i (EC 2.4.1.25), encoded by MetaCyc_GHXC_1001_MONOMER.
- H2O + pullulans <=> alpha-maltotriose in the intracellular. MNXR59098_i (EC 3.2.1.135, 3.2.1.41, 3.2.1.54), encoded by MetaCyc_GHXC_1000_MONOMER.
- ADP + alpha-D-glucose <=> ADP-D-glucose + alpha-D-glucose in the intracellular. MNXR61972_i (EC 2.4.1.21), encoded by MetaCyc_GHXC_999_MONOMER.
- alpha-D-glucose <=> starch in the intracellular. MNXR63373_i (EC 2.4.1.18), encoded by MetaCyc_GHXC_996_MONOMER.
- cellodextrin <=> cellulose + H2O in the intracellular. MNXR49662_i (EC 3.2.1.4), encoded by MetaCyc_GHXC_2440_MONOMER.
- phosphorylated mitogen-activated protein kinase kinase + ADP <=> mitogen-activated protein kinase kinase + ATP in the intracellular. MNXR19569_i (EC 2.7.11.25), encoded by MetaCyc_GHXC_1351_MONOMER.
- single-stranded DNA <=> a short RNA Segment in the intracellular. MNXR63873_i (EC 2.7.7.-), encoded by MetaCyc_GHXC_1923_MONOMER.
- H(+) + pyrimidine nucleoside + phosphate <=> alpha-D-ribose 1-phosphate(2-) + pyrimidine nucleobase in the intracellular. MNXR62083_i (EC 2.4.2.2), encoded by MetaCyc_GHXC_2144_MONOMER.
- UDP-N-acetylmuramoyl-L-alanyl-D-glutamyl-6-carboxy-L-lysyl-D-alanyl-D-alanine + trans,octacis-decaprenyl phosphate <=> N-acetylmuramoyl-pentapeptide-diphospho-decaprenol + UMP(2-) in the intracellular. MNXR62269_i (EC 2.7.8.-), encoded by MetaCyc_GHXC_2421_MONOMER.
- H(+) + N-acetylglucosamine--N-acetylmuramyl-(pentapeptide) pyrophosphoryl-decaprenol + UDP <=> N-acetylmuramoyl-pentapeptide-diphospho-decaprenol + UDP-N-acetyl-alpha-D-glucosamine(2-) in the intracellular. MNXR62270_i (EC 2.4.1.227), encoded by MetaCyc_GHXC_2418_MONOMER.
- UDP-N-acetyl-alpha-D-glucosamine(2-) + ditrans,octacis-undecaprenyl phosphate <=> N-acetyl-D-glucosaminyldiphospho-ditrans,octacis-undecaprenol + UMP(2-) in the intracellular. UDP-N-acetyl-D-glucosamine:undecaprenyl-phosphate N-acetyl-D-glucosamine phosphotransferase (EC 2.7.8.33), encoded by MetaCyc_GHXC_2664_MONOMER.
- ditrans,octacis-undecaprenyl phosphate + UDP-N-acetylmuramoyl-L-alanyl-γ-D-glutamyl-L-lysyl-D-alanine <=> N-acetylmuramoyl-L-alanyl-γ-D-glutamyl-L-lysyl- D-alanyl-diphosphoundecaprenol + UMP(2-) in the intracellular. MNXR37391_i (EC 2.7.8.13), encoded by MetaCyc_GHXC_2421_MONOMER.
- H(+) + N-acetylmuramoyl-L-alanyl-D-glutamyl-L-lysyl-D-alanine-diphosphoundecaprenyl-N-acetylglucosamine + UDP <=> N-acetylmuramoyl-L-alanyl-γ-D-glutamyl-L-lysyl- D-alanyl-diphosphoundecaprenol + UDP-N-acetyl-alpha-D-glucosamine(2-) in the intracellular. MNXR62354_i (EC 2.4.1.227), no gene assigned.
- UDP-N-acetylmuramoyl-L-alanyl-gamma-D-glutamyl-L-lysyl-D-alanyl-D-alanine(3-) + ditrans,octacis-undecaprenyl phosphate <=> undecaprenyldiphosphonato-N-acetylmuramoyl-L-alanyl-D-gamma-glutamyl-L-lysyl-D-alanyl-D-alanine + UMP(2-) in the intracellular. MNXR36198_i (EC 2.7.8.13), encoded by MetaCyc_GHXC_2421_MONOMER.
- UMP(2-) + α-D-galactosyl-diphosphoundecaprenol <=> ditrans,octacis-undecaprenyl phosphate + UDP-alpha-D-galactose in the intracellular. MNXR61617_i (EC 2.7.8.6), encoded by MetaCyc_GHXC_2706_MONOMER.
- a prenyl-P-P-GlcNAc-ManNAc-P-Gro-(P-Gro)m-(Glc)n + peptidoglycan <=> a peptidoglycan-P-GlcNAc-ManNAc-P-Gro-(P-Gro)m(Glc)n + ditrans,octacis-undecaprenyl phosphate in the intracellular. MNXR64195_i (EC 2.7.8.-), no gene assigned.
- H(+) + UDP + N-acetyl-beta-D-mannosaminyl-(1->4)-N-acetyl-D-glucosaminyl undecaprenyl diphosphate <=> N-acetyl-D-glucosaminyldiphospho-ditrans,octacis-undecaprenol + UDP-N-acetyl-alpha-D-mannosamine in the intracellular. UDP-N-acetyl-D-mannosamine:N-acetyl-beta-D-glucosaminyldiphosphoundecaprenol beta-1,4-N-acetylmannosaminyltransferase (EC 2.4.1.187), encoded by MetaCyc_GHXC_2676_MONOMER.
- a DNA segment <=> a DNA segment in reverse orientation in the intracellular. MNXR24194_i (EC 5.99.1.-), encoded by MetaCyc_GHXC_2371_MONOMER.
- H(+) + GMP(3-) + adenosylcobalamin 5'-phosphate <=> adenosylcobinamide-GDP + alpha-ribazole 5'-phosphate(2-) in the intracellular. MNXR11325_i (EC 2.7.8.26), encoded by MetaCyc_GHXC_630_MONOMER.
- a protein with oxidized disulfide bonds <=> a protein with reduced sulfide groups in the intracellular. MNXR20312_i, encoded by MetaCyc_GHXC_2220_MONOMER.
- (6R)-5,10-methenyltetrahydrofolate + ADP + phosphate <=> (6S)-5-formyltetrahydrofolate(2-) + ATP in the intracellular. MNXR2316_i (EC 6.3.3.2), encoded by MetaCyc_GHXC_503_MONOMER.
- a 16S rRNA pseudouridine516 <=> a 16S rRNA uridine516 in the intracellular. MNXR9196_i (EC 5.4.99.19), encoded by MetaCyc_GHXC_2104_MONOMER.
- DNA combined with exogenous DNA to form a recombinational junction <=> resolution of recombinational junction formation of two intact strands in the intracellular. MNXR19655_i (EC 3.1.22.4), encoded by MetaCyc_GHXC_2302_MONOMER or MetaCyc_GHXC_1294_MONOMER.
- H2O + adenosylcobalamin 5'-phosphate <=> adenosylcobalamin + phosphate in the intracellular. MNXR9339_i (EC 3.1.3.73), encoded by MetaCyc_GHXC_1626_MONOMER.
- a prenyl-P-P-GlcNAc-ManNAc-P-Gro-(P-Gro)m-(Glc)n + UDP <=> a prenyl-P-P-GlcNAc-ManNAc-P-Gro-(P-Gro)n + UDP-D-glucose(2-) in the intracellular. MNXR64194_i (EC 2.4.1.52), no gene assigned.
- a prenyl-P-P-GlcNAc-ManNAc-P-Gro-(P-Gro)n + CDP-glycerol(2-) <=> a prenyl-P-P-GlcNAc-ManNAc-P-Gro-(P-Gro)n + CMP in the intracellular. MNXR24798_i (EC 2.7.8.12), no gene assigned.
- H(+) + 6-O-(1-glycerylphosphonato)-N-acetyl-beta-D-mannosaminyl-(1->4)-N-acetyl-beta-D-glucosaminyl undecaprenyl diphosphate + CMP <=> N-acetyl-beta-D-mannosaminyl-(1->4)-N-acetyl-D-glucosaminyl undecaprenyl diphosphate + CDP-glycerol(2-) in the intracellular. MNXR64193_i (EC 2.7.8.-), no gene assigned.
- a tRNA pseudouridine38-40 <=> a tRNA uridine38-40 in the intracellular. MNXR48354_i (EC 5.4.99.12), encoded by MetaCyc_GHXC_271_MONOMER or MetaCyc_GHXC_887_MONOMER or MetaCyc_GHXC_1037_MONOMER or MetaCyc_GHXC_1309_MONOMER or MetaCyc_GHXC_1548_MONOMER.
- 4 H2O + 2 a peptidoglycan dimer (mycobacteria) <=> H(+) + a peptidoglycan with D,D cross-links (mycobacteria) + 4 D-alanine zwitterion + ω, mono-trans,octa-cis-decaprenyl diphosphate in the intracellular. MNXR21182_i, encoded by MetaCyc_GHXC_1277_MONOMER.
- H(+) + ω, mono-trans,octa-cis-decaprenyl diphosphate + a peptidoglycan dimer (mycobacteria) <=> 2 N-acetylglucosamine--N-acetylmuramyl-(pentapeptide) pyrophosphoryl-decaprenol in the intracellular. MNXR21372_i (EC 2.4.1.-), encoded by MetaCyc_GHXC_1277_MONOMER.
- 4 H2O + 2 a peptidoglycan dimer (mycobacteria) <=> H(+) + a peptidoglycan with L,D cross-links (mycobacteria) + 4 D-alanine zwitterion + ω, mono-trans,octa-cis-decaprenyl diphosphate in the intracellular. MNXR21181_i, no gene assigned.
- H(+) + a peptidoglycan tetramer with L,D cross-links (L-lys-D-Asn-L-Lys) + 4 D-alanine zwitterion + Undecaprenyl diphosphate <=> 2 a peptidoglycan dimer (tetrapeptide) + 3 H2O in the intracellular. MNXR62356_i (EC 3.4.16.-), no gene assigned.
- D-alanine zwitterion + UDP-N-acetylmuramoyl-L-alanyl-γ-D-glutamyl-L-lysyl-D-alanine <=> UDP-N-acetylmuramoyl-L-alanyl-gamma-D-glutamyl-L-lysyl-D-alanyl-D-alanine(3-) + H2O in the intracellular. MNXR35070_i (EC 3.4.17.14), no gene assigned.
- H(+) + UDP-N-acetylmuramoyl-L-alanyl-gamma-D-glutamyl-L-lysyl-D-alanyl-D-alanine(3-) + ADP + phosphate <=> ATP + D-alanyl-D-alanine + UDP-N-acetylmuramoyl-L-alanyl-D-gamma-glutamyl-L-lysine(3-) in the intracellular. MNXR26369_i (EC 6.3.2.10), encoded by MetaCyc_GHXC_2422_MONOMER.
- H(+) + a peptidoglycan with D,D cross-link (S. aureus) + 4 D-alanine zwitterion + Undecaprenyl diphosphate <=> 2 a peptidoglycan dimer (S. aureus) + 3 H2O in the intracellular. MNXR62278_i (EC 3.4.16.4), encoded by MetaCyc_GHXC_435_MONOMER or MetaCyc_GHXC_1084_MONOMER or MetaCyc_GHXC_2143_MONOMER or MetaCyc_GHXC_2436_MONOMER.
- H(+) + a peptidoglycan dimer (S. aureus) + Undecaprenyl diphosphate <=> 2 undecaprenyldiphospho-N-acetyl-(N-acetylglucosaminyl)muramoyl-L-alanyl-D-isoglutaminyl-(glycyl)5-L-lysyl-D-alanyl-D-alanine in the intracellular. MNXR62347_i (EC 2.4.1.129), encoded by MetaCyc_GHXC_755_MONOMER or MetaCyc_GHXC_1277_MONOMER or MetaCyc_GHXC_1350_MONOMER or MetaCyc_GHXC_2290_MONOMER or MetaCyc_GHXC_2424_MONOMER.
- D-alanine zwitterion + a N-acetylglucosamine--N-acetylmuramyl-(tetrapeptide) pyrophosphoryl-undecaprenol <=> a lipid II + H2O in the intracellular. MNXR19851_i (EC 3.4.16.4), encoded by MetaCyc_GHXC_435_MONOMER or MetaCyc_GHXC_1084_MONOMER or MetaCyc_GHXC_2143_MONOMER or MetaCyc_GHXC_2436_MONOMER.
- H(+) + a peptidoglycan with D,D cross-link (E. faecium) + 4 D-alanine zwitterion + Undecaprenyl diphosphate <=> 2 a peptidoglycan dimer (E. faeciums) + 3 H2O in the intracellular. MNXR62358_i (EC 3.4.16.4), encoded by MetaCyc_GHXC_435_MONOMER or MetaCyc_GHXC_1084_MONOMER or MetaCyc_GHXC_2143_MONOMER or MetaCyc_GHXC_2436_MONOMER.
- H(+) + a peptidoglycan dimer (E. faeciums) + Undecaprenyl diphosphate <=> 2 N-acetylmuramoyl-L-alanyl-D-isoglutaminyl-N-(β-D-asparaginyl)-L-lysyl-D-alanyl-D-alanine-diphosphoundecaprenyl-N-acetylglucosamine in the intracellular. MNXR62357_i (EC 2.4.1.129), encoded by MetaCyc_GHXC_755_MONOMER or MetaCyc_GHXC_1277_MONOMER or MetaCyc_GHXC_1350_MONOMER or MetaCyc_GHXC_2290_MONOMER or MetaCyc_GHXC_2424_MONOMER.
- a peptidoglycan dimer (meso-diaminopimelate containing) + 2 H2O <=> a peptidoglycan with D,D cross-links (meso-diaminopimelate containing) + 2 D-alanine zwitterion + Undecaprenyl diphosphate in the intracellular. MNXR62348_i (EC 3.4.16.4), encoded by MetaCyc_GHXC_435_MONOMER or MetaCyc_GHXC_1084_MONOMER or MetaCyc_GHXC_2143_MONOMER or MetaCyc_GHXC_2436_MONOMER.
- undecaprenyldiphosphonato-N-acetyl-(N-acetylglucosaminyl)muramoyl-L-alanyl-gamma-D-glutamyl-L-lysyl-D-alanyl-D-alanine + peptidoglycan <=> peptidoglycan + Undecaprenyl diphosphate in the intracellular. MNXR61525_i (EC 2.4.1.129), encoded by MetaCyc_GHXC_755_MONOMER or MetaCyc_GHXC_1277_MONOMER or MetaCyc_GHXC_1350_MONOMER or MetaCyc_GHXC_2290_MONOMER or MetaCyc_GHXC_2424_MONOMER.
- H(+) + a peptidoglycan dimer (meso-diaminopimelate containing) + Undecaprenyl diphosphate <=> 2 N-acetylmuramoyl-L-alanyl-D-glutamyl-meso-2,6-diaminopimelyl-D-alanyl-D-alanine-diphosphoundecaprenyl-N-acetylglucosamine in the intracellular. MNXR63920_i (EC 2.4.1.129), encoded by MetaCyc_GHXC_755_MONOMER or MetaCyc_GHXC_1277_MONOMER or MetaCyc_GHXC_1350_MONOMER or MetaCyc_GHXC_2290_MONOMER or MetaCyc_GHXC_2424_MONOMER.
- H2O + a nucleoside 2',3'-cyclic phosphate <=> H(+) + nucleoside 3'-phosphate in the intracellular. Nucleoside-2',3'-cyclic-phosphate 3'-nucleotidohydrolase (EC 3.1.4.16), encoded by MetaCyc_GHXC_1510_MONOMER.
- an insertion sequence element IS30 <=> an insertion sequence IS30 with integrated transposon in the intracellular. MNXR24206_i (EC 2.7.7.-), encoded by MetaCyc_GHXC_320_MONOMER.
- pyruvate + hydroxylamine <=> H2O + pyruvate oxime in the intracellular. MNXR22557_i, no gene assigned.
- 2-Hydroxy-2,4-pentadienoate <=> (3Z)-2-oxopent-3-enoate in the intracellular. MNXR63002_i, no gene assigned.
- peptidylproline (ω = 180) <=> peptidylproline (ω = 0) in the intracellular. MNXR49336_i (EC 5.2.1.8), encoded by MetaCyc_GHXC_112_MONOMER or MetaCyc_GHXC_1391_MONOMER.
- 2,3-diketogulonate <=> 2-carboxy-L-xylonolactone in the intracellular. MNXR22398_i, no gene assigned.
- H2O + 2-carboxy-L-xylonolactone <=> H(+) + 2-carboxy-L-threo-pentonate in the intracellular. MNXR22399_i, no gene assigned.
- cyclic- 3,4-O-oxalyl-L-threonate <=> cyclic-2,3-O-oxalyl-L-threonate in the intracellular. MNXR22400_i, no gene assigned.
- a cis-Δ3-decenoyl-[acp] <=> a trans-Δ2-decenoyl-[acp] in the intracellular. MNXR20037_i (EC 5.3.3.14), no gene assigned.
- a DNA containing a apyrimidinic site <=> a damaged DNA pyrimidine in the intracellular. MNXR24138_i (EC 4.2.99.18), encoded by MetaCyc_GHXC_1781_MONOMER.
- a 3'-terminal unsaturated sugar + a 5'-phosphopolynucleotide <=> a DNA containing abasic site in the intracellular. MNXR20028_i (EC 4.2.99.18), encoded by MetaCyc_GHXC_1781_MONOMER.
- H2O + 7H-purine <=> 2 H(+) + 8-hydroxypurine in the intracellular. MNXR23438_i, no gene assigned.
- H2O + 8-hydroxypurine <=> 6,8-dihydroxypurine in the intracellular. MNXR23439_i, no gene assigned.
- H2O + hypoxanthine <=> 6,8-dihydroxypurine in the intracellular. MNXR23436_i, no gene assigned.
- H2O + 6,8-dihydroxypurine <=> 4 H(+) + urate in the intracellular. MNXR63612_i, no gene assigned.
- ADP + single-stranded DNA + phosphate <=> a supercoiled duplex DNA + ATP in the intracellular. MNXR63871_i, encoded by MetaCyc_GHXC_1125_MONOMER or MetaCyc_GHXC_1803_MONOMER or MetaCyc_GHXC_2810_MONOMER.
- glycolaldehyde + 2-amino-6-(hydroxymethyl)-7,8-dihydropteridin-4-ol <=> 7,8-dihydromonapterin in the intracellular. MNXR62226_i (EC 4.1.2.25), encoded by MetaCyc_GHXC_162_MONOMER.
- H2O + a protein L-serine phosphate <=> a [protein]-L-serine + phosphate in the intracellular. MNXR24087_i (EC 3.1.3.-), encoded by MetaCyc_GHXC_1348_MONOMER or MetaCyc_GHXC_2779_MONOMER.
- H(+) + guanosine 3',5'-bis(diphosphate) + AMP <=> ATP + GDP(2-) in the intracellular. MNXR55552_i (EC 2.7.6.5), encoded by MetaCyc_GHXC_2345_MONOMER.
- H2O + dGDP + an oxidized NrdH glutaredoxin-like protein <=> GDP(2-) + a reduced NrdH glutaredoxin-like protein in the intracellular. MNXR63988_i (EC 1.17.4.-), no gene assigned.
- H2O + dADP + an oxidized NrdH glutaredoxin-like protein <=> ADP + a reduced NrdH glutaredoxin-like protein in the intracellular. MNXR63987_i (EC 1.17.4.-), no gene assigned.
- UDP + a reduced NrdH glutaredoxin-like protein <=> H2O + dUDP + an oxidized NrdH glutaredoxin-like protein in the intracellular. MNXR63986_i (EC 1.17.4.-), no gene assigned.
- CDP + an oxidized NrdH glutaredoxin-like protein <=> H2O + dCDP + a reduced NrdH glutaredoxin-like protein in the intracellular. MNXR62119_i (EC 1.17.4.-), no gene assigned.
- an AP(apurinic or apyrimidinic) site created by glycosylic bond cleavage <=> a damaged DNA (purine or pyrimidine) in the intracellular. MNXR24139_i (EC 3.2.2.23), encoded by MetaCyc_GHXC_1078_MONOMER.
- H2O + Asn-tRNA(Asn) <=> 2 H(+) + L-asparagine zwitterion + tRNA(Asn) in the intracellular. MNXR62606_i (EC 3.1.1.29), encoded by MetaCyc_GHXC_109_MONOMER.
- H2O + N-substituted aminoacyl-tRNA <=> an N-substituted amino acid + polynucleotide in the intracellular. MNXR61873_i (EC 3.1.1.29), encoded by MetaCyc_GHXC_109_MONOMER.
- H2O + methyl (-)-jasmonate <=> H(+) + methanol + jasmonate in the intracellular. MNXR62209_i (EC 3.1.1.1), encoded by MetaCyc_GHXC_69_MONOMER.
- H(+) + methanol + salicylate <=> methyl salicylate + H2O in the intracellular. MNXR24752_i (EC 3.1.1.1), encoded by MetaCyc_GHXC_69_MONOMER.
- H(+) + methanol + indole-3-acetate <=> methyl indole-3-acetate + H2O in the intracellular. MNXR21002_i (EC 3.1.1.1), encoded by MetaCyc_GHXC_69_MONOMER.
- H2O + benzyl-6-hydroxy-2-cyclohexene-on-oyl <=> H(+) + benzyl alcohol + 6-hydroxy-2-cyclohexen-one-carboxylate in the intracellular. MNXR22022_i (EC 3.1.1.1), encoded by MetaCyc_GHXC_69_MONOMER.
- H2O + salicyl-6-hydroxy-2-cyclohexene-on-oyl <=> H(+) + salicyl alcohol + 6-hydroxy-2-cyclohexen-one-carboxylate in the intracellular. MNXR22021_i (EC 3.1.1.1), encoded by MetaCyc_GHXC_69_MONOMER.
- phosphate + propanoyl-CoA <=> CoA + propanoyl phosphate in the intracellular. MNXR62082_i (EC 2.3.1.-), encoded by MetaCyc_GHXC_1138_MONOMER.
- dipeptide <=> 2 an L-amino acid in the intracellular. MNXR61750_i (EC 3.4.13.19), encoded by MetaCyc_GHXC_1506_MONOMER.
- ATP + cob(I)yrinate a,c-diamide <=> adenosylcob(III)yrinate a,c-diamide + triphosphate(4-) in the intracellular. MNXR62102_i (EC 2.5.1.17), encoded by MetaCyc_GHXC_61_MONOMER.
- H(+) + N-carbamoylglycine <=> hydantoin + H2O in the intracellular. MNXR10991_i (EC 3.5.2.2), encoded by MetaCyc_GHXC_1470_MONOMER or MetaCyc_GHXC_2583_MONOMER.
- ATP + double-stranded DNA <=> a negatively supercoiled DNA + ADP + phosphate in the intracellular. MNXR61838_i (EC 5.99.1.3), encoded by MetaCyc_GHXC_6_MONOMER or MetaCyc_GHXC_8_MONOMER.
- a negatively supercoiled DNA <=> a relaxed DNA in the intracellular. MNXR20040_i (EC 5.99.1.2), encoded by MetaCyc_GHXC_1578_MONOMER.
- glycine + L-tyrosine zwitterion + L-aspartate(1-) + L-lysinium(1+) + L-threonine zwitterion + L-isoleucine zwitterion + L-leucine zwitterion + L-valine zwitterion + L-argininium(1+) + L-asparagine zwitterion + glutamate(1-) + L-glutamine zwitterion + L-proline + L-histidine zwitterion + L-alanine zwitterion + L-serine + L-cysteine zwitterion + L-methionine zwitterion + L-phenylalanine + L-tryptophan zwitterion + AMP + GMP(3-) + CMP + UMP(2-) + dAMP + dGMP(2-) + dCMP(2-) + dTMP + glycogen + ATP => ADP + phosphate + biomass in the biomass. BIOMASS_REACTION, no gene assigned.
- H2O + a phosphoprotein <=> protein polypeptide chain + phosphate in the intracellular. Phosphoprotein phosphohydrolase (EC 3.1.3.16), encoded by MetaCyc_GHXC_124_MONOMER.
- ATP + protein polypeptide chain <=> a phosphoprotein + ADP in the intracellular. ATP:protein phosphotransferase (EC 2.7.1.13, 2.7.11.1, 2.7.11.10, 2.7.11.11, 2.7.11.12, 2.7.11.13, 2.7.11.17, 2.7.11.21, 2.7.11.22, 2.7.11.24, 2.7.11.25, 2.7.11.30, 2.7.11.8, 2.7.11.9, 2.7.12.1, 2.7.12.2), encoded by MetaCyc_GHXC_319_MONOMER or MetaCyc_GHXC_1217_MONOMER or MetaCyc_GHXC_2141_MONOMER or MetaCyc_GHXC_2327_MONOMER.